UTP and CTP dephosphorylation II in an organism or community that the file does not name
Subsystem of GCA_003086375-draft (mjrimon/Sulfolobus-panGEM), a genome-scale metabolic model of an organism or community that the file does not name. It holds 3 reactions and 16 genes.

1. ATP phosphohydrolase (protein-secreting) (rxn00062_c0), EC 7.6.2.2, 3.6.3.44
   H2O + ATP => H+ + ADP + Phosphate  (cytosol)
   Genes: (PVU69663.1 and PVU69664.1 and PVU69665.1 and PVU69666.1 and PVU69816.1 and PVU70435.1 and PVU70520.1 and PVU70718.1 and PVU71077.1) or PVU69591.1 or PVU69641.1 or PVU69699.1 or PVU70458.1 or PVU70875.1 or PVU70987.1

2. UTP:ammonia ligase(ADP-forming) (rxn00410_c0), EC 6.3.4.2
   NH3 + ATP + UTP => 2 H+ + ADP + Phosphate + CTP  (cytosol)
   Genes: PVU71141.1

3. UTP:L-glutamine amido-ligase (ADP-forming) (rxn00412_c0), EC 6.3.4.2
   H2O + ATP + L-Glutamine + UTP => 2 H+ + ADP + Phosphate + L-Glutamate + CTP  (cytosol)
   Genes: PVU71141.1